One subsystem of Path2Models BMID000000142167, a genome-scale metabolic model of Crinalium epipsammum PCC 9333: 24 reactions and 15 genes.
The model assigns no subsystems; reactions are grouped by the KEGG pathway of their KEGG reaction, so a group may be only a fragment of its pathway. Arrows are two-way because the pipeline did not curate directions.

- H2O + citraconate(2-) ⇌ D-erythro-3-methylmalate(2-) in the intracellular. R03898 (EC 4.2.1.35), encoded by Cri9333_2421 or Cri9333_3477.
- NADH(2-) + CO(2) + 2-oxobutanoate ⇌ D-erythro-3-methylmalate(2-) + NAD(+) in the intracellular. (2R,3S)-3-methylmalate:NAD+ oxidoreductase (EC 1.1.1.85, 1.1.1.n5), encoded by Cri9333_4283.
- H(+) + NADH(2-) + (2S)-2-isopropyl-3-oxosuccinate(2-) ⇌ NAD(+) + (2R,3S)-3-isopropylmalate(2-) in the intracellular. 3-Isopropylmalate:NAD+ oxidoreductase (EC 1.1.1.85), encoded by Cri9333_4283.
- (2R,3S)-3-isopropylmalate(2-) ⇌ 2-isopropylmaleate(2-) + H2O in the intracellular. 3-Isopropylmalate hydro-lyase (EC 4.2.1.33), encoded by Cri9333_2421 or Cri9333_3477.
- (2S)-2-isopropylmalate(2-) ⇌ 2-isopropylmaleate(2-) + H2O in the intracellular. 2-Isopropylmalate hydro-lyase (EC 4.2.1.33), encoded by Cri9333_2421 or Cri9333_3477.
- H(+) + NADH(2-) + NH4(+) + 4-methyl-2-oxopentanoate ⇌ L-leucine zwitterion + H2O + NAD(+) in the intracellular. L-leucine:NAD+ oxidoreductase (deaminating) (EC 1.4.1.9), encoded by Cri9333_3337.
- 4-methyl-2-oxopentanoate + L-glutamate ⇌ L-leucine zwitterion + 2-oxoglutarate in the intracellular. L-Leucine:2-oxoglutarate aminotransferase (EC 2.6.1.42, 2.6.1.6, 2.6.1.67), encoded by Cri9333_3337.
- 3-methyl-2-oxobutanoate + L-glutamate ⇌ L-valine zwitterion + 2-oxoglutarate in the intracellular. L-Valine:2-oxoglutarate aminotransferase (EC 2.6.1.42, 2.6.1.6), encoded by Cri9333_3337 or Cri9333_3472.
- 2-oxoglutarate + L-isoleucine zwitterion ⇌ (S)-3-methyl-2-oxovalerate + L-glutamate in the intracellular. L-Isoleucine:2-oxoglutarate aminotransferase (EC 2.6.1.42, 2.6.1.67), encoded by Cri9333_3337.
- H2O + (S)-3-methyl-2-oxovalerate ⇌ (2R,3R)-2,3-dihydroxy-3-methylpentanoate in the intracellular. (R)-2,3-Dihydroxy-3-methylpentanoate hydro-lyase (EC 4.2.1.9), encoded by Cri9333_1348.
- H(+) + (R)-3-hydroxy-3-methyl-2-oxopentanoate + NADPH ⇌ (2R,3R)-2,3-dihydroxy-3-methylpentanoate + NADP(+) in the intracellular. (R)-2,3-Dihydroxy-3-methylpentanoate:NADP+ oxidoreductase (isomerizing) (EC 1.1.1.86), encoded by Cri9333_3281.
- H(+) + 3-hydroxy-3-methyl-2-oxobutanoate + NADPH ⇌ NADP(+) + 2,3-dihydroxy-3-methylbutanoate in the intracellular. (R)-2,3-Dihydroxy-3-methylbutanoate:NADP+ oxidoreductase (isomerizing) (EC 1.1.1.86), encoded by Cri9333_3281.
- 2,3-dihydroxy-3-methylbutanoate ⇌ H2O + 3-methyl-2-oxobutanoate in the intracellular. 2,3-Dihydroxy-3-methylbutanoate hydro-lyase (EC 4.2.1.9), encoded by Cri9333_1348.
- H2O + acetyl-CoA(4-) + 3-methyl-2-oxobutanoate ⇌ H(+) + CoA + (2S)-2-isopropylmalate(2-) in the intracellular. acetyl-CoA:3-methyl-2-oxobutanoate C-acetyltransferase (thioester-hydrolysing, carboxymethyl-forming) (EC 2.3.3.13, 4.1.3.12), encoded by Cri9333_0380 or Cri9333_1253 or Cri9333_2997.
- 3-methyl-2-oxobutanoate + L-alanine zwitterion ⇌ L-valine zwitterion + pyruvate in the intracellular. L-Valine:pyruvate aminotransferase (EC 2.6.1.66), encoded by Cri9333_3472 or Cri9333_3337.
- H(+) + 2-oxobutanoate + pyruvate ⇌ (S)-2-hydroxy-2-ethyl-3-oxobutanoate + CO(2) in the intracellular. pyruvate:2-oxobutanoate acetaldehydetransferase (decarboxylating) (EC 2.2.1.6, 4.1.3.18), encoded by Cri9333_0191 or Cri9333_3128 or Cri9333_4237.
- (S)-2-hydroxy-2-ethyl-3-oxobutanoate ⇌ (R)-3-hydroxy-3-methyl-2-oxopentanoate in the intracellular. (S)-2-Aceto-2-hydroxybutanoate:NADP+ oxidoreductase (isomerizing) (EC 1.1.1.86, 5.4.99.3), encoded by Cri9333_3281.
- H(+) + 2 pyruvate ⇌ CO(2) + 2-acetyllactate in the intracellular. pyruvate:pyruvate acetaldehydetransferase (decarboxylating) (EC 2.2.1.6, 4.1.3.18), encoded by Cri9333_0191 or Cri9333_3128 or Cri9333_4237.
- 3-hydroxy-3-methyl-2-oxobutanoate ⇌ 2-acetyllactate in the intracellular. 2-Acetolactate methylmutase (EC 1.1.1.86, 5.4.99.3), encoded by Cri9333_3281.
- H(+) + (2S)-2-isopropyl-3-oxosuccinate(2-) ⇌ CO(2) + 4-methyl-2-oxopentanoate in the intracellular. R01652 (EC 1.1.1.85), encoded by Cri9333_4283.
- H(+) + NADH(2-) + NH4(+) + 3-methyl-2-oxobutanoate ⇌ L-valine zwitterion + H2O + NAD(+) in the intracellular. L-Valine:NAD+ oxidoreductase(deaminating) (EC 1.4.1.23, 1.4.1.9), encoded by Cri9333_3337 or Cri9333_3472.
- H2O + L-isoleucine zwitterion + NAD(+) ⇌ H(+) + NADH(2-) + NH4(+) + (S)-3-methyl-2-oxovalerate in the intracellular. L-Isoleucine:NAD+ oxidoreductase(deaminating) (EC 1.4.1.9), encoded by Cri9333_3337.
- NH4(+) + 2-oxobutanoate ⇌ L-threonine zwitterion in the intracellular. L-threonine ammonia-lyase (2-oxobutanoate-forming) (EC 4.3.1.19), encoded by Cri9333_2653 or Cri9333_3279.
- H2O + citraconate(2-) ⇌ D-citramalate(2-) in the intracellular. (R)-2-Methylmalate hydro-lyase (EC 4.2.1.35), encoded by Cri9333_2421 or Cri9333_3477.

Subsystem: Valine, leucine and isoleucine biosynthesis